iMM904 (cselig/COBRApy_tools): Other
Organism: Saccharomyces cerevisiae S288C
10 reactions and 11 genes.

reaction | equation | compartment | EC | gene rule | PMID
23CAPPD: ADP ribose 2 3 cyclic phosphodiesterase | 2 3 Cyclic AMP + H + H2O -> Adenosine 2 phosphate | cytosol | - | CPD1 [YGR247W] | -
2DOXG6PP: 2 deoxyglucose 6 phosphatase | 2 Deoxy D glucose 6 phosphate + H2O -> 2 Deoxy D glucose + Phosphate | cytosol | 3.1.3.68 | DOG1 [YHR044C] or DOG2 [YHR043C] | -
ACON3MT: trans aconitate 3 methyltransferase | trans Aconitate + S Adenosyl L methionine -> E 3 carboxyl 2 pentenedioate 5 methyl ester + S Adenosyl L homocysteine | cytosol | 2.1.1.145 | TMT1 [YER175C] | -
HCO3E: HCO3 equilibration reaction | CO2 + H2O <-> H + Bicarbonate | cytosol | 4.2.1.1 | - | -
HCO3Em: HCO3 equilibration reaction | CO2 + H2O <-> H + Bicarbonate | mitochondria | 4.2.1.1 | - | -
HCO3En: HCO3 equilibrium reaction nuclear | CO2 + H2O <-> H + Bicarbonate | nucleus | 4.2.1.1 | - | -
THIORDXi: hydrogen peroxide reductase thioredoxin | Hydrogen peroxide + Reduced thioredoxin -> 2 H2O + Oxidized thioredoxin | cytosol | 1.11.1.15, 1.11.1.16 | (TRX1 [YLR043C] and TSA2 [YDR453C]) or (TRX2 [YGR209C] and TSA2 [YDR453C]) | -
THIORDXm: hydrogen peroxide reductase thioredoxin mitochondrial | Hydrogen peroxide + Reduced thioredoxin <-> 2 H2O + Oxidized thioredoxin | mitochondria | 1.11.1.15, 1.11.1.16 | PRX1 [YBL064C] and TRX3 [YCR083W] | -
THIORDXni: Thioredoxin nuclear irreversible | Hydrogen peroxide + Reduced thioredoxin -> 2 H2O + Oxidized thioredoxin | nucleus | 1.11.1.15, 1.11.1.16 | (DOT5 [YIL010W] and TRX1 [YLR043C]) or (DOT5 [YIL010W] and TRX2 [YGR209C]) | -
THIORDXp: hydrogen peroxide reductase thioredoxin peroxisomal | Hydrogen peroxide + Reduced thioredoxin <-> 2 H2O + Oxidized thioredoxin | peroxisome | 1.11.1.15, 1.11.1.16 | (AHP1 [YLR109W] and TRX1 [YLR043C]) or (AHP1 [YLR109W] and TRX2 [YGR209C]) | -

Genes: CPD1, DOG1, DOG2, TMT1, TRX1, TSA2, TRX2, PRX1, TRX3, DOT5, AHP1